One subsystem of 2702.505 (emmamglass/bacterialvaginosis_interactions), a genome-scale metabolic model of Gardnerella vaginalis: 8 reactions and 8 genes.
The model file names no subsystems; reactions are grouped by the subsystem or pathway that their identifiers have in BiGG, VMH, KEGG or MetaCyc, so a group may be only a fragment of its pathway.
Identifiers like gvg:HMPREF0421_20056 are KEGG genes, often of other species, which seem to stand in for this genome's matching genes.

reaction | equation | compartment | EC | gene rule | PMID
D-Fructose 1-phosphate D-glyceraldehyde-3-phosphate-lyase | D-fructose-1-phosphate <=> D-Glyceraldehyde + Glycerone-phosphate | cytosol | 4.1.2.13 | gvg:HMPREF0421_20056 | -
L-Fuculose-1-Phosphate Lactaldehyde-Lyase | L-Fuculose1-phosphate <=> Glycerone-phosphate + L-Lactaldehyde | cytosol | 4.1.2.17 | rpne:NCTC8284_00979 | -
D-Mannose 6-phosphate 1,6-phosphomutase | D-Mannose1-phosphate <=> D-mannose-6-phosphate | cytosol | 5.4.2.8 | hea:HL652_03140 | -
L-fucose:NAD+ 1-oxidoreductase | L-Fucose + NAD <=> L-Fucono-1,5-lactone + NADH + H+ | cytosol | 1.1.1.122 | gvg:HMPREF0421_20694 | -
L-Fuconate hydro-lyase | L-Fuconate => 2-Dehydro-3-deoxy-L-fuconate + H2O | cytosol | 4.2.1.68 | gvg:HMPREF0421_20695 | -
alpha-D-Glucose aldose-ketose-isomerase | ALPHA-D-GLUCOSE <=> D-Fructose | cytosol | 5.3.1.5 | bad:BAD_0422 | -
ATP:D-fructose 6-phosphotransferase | ATP + D-Fructose <=> 6-O-phosphonato-beta-D-fructofuranose + ADP + H+ | cytosol | 2.7.1.1, 2.7.1.4 | gvh:HMPREF9231_0350 | -
Mannose-1-Phosphate Guanylyltransferase | GTP + D-Mannose1-phosphate => GDP-mannose + PPi | cytosol | 2.7.7.13 | ful:C4N20_04100 | -

Genes: gvg:HMPREF0421_20056, gvh:HMPREF9231_0350, hea:HL652_03140, gvg:HMPREF0421_20694, rpne:NCTC8284_00979, gvg:HMPREF0421_20695, bad:BAD_0422, ful:C4N20_04100

Subsystem: Fructose and mannose metabolism